iECNA114_1301 (pascalaldo/bigg_models_data): Lysine metabolism
Organism: an organism or community that the file does not name
3 reactions and 3 genes.
The model file names no subsystems; reactions are grouped by the subsystem or pathway that their identifiers have in BiGG, VMH, KEGG or MetaCyc, so a group may be only a fragment of its pathway.

1. Piperideine dehydrogenase, EC 1.5.1
   2 H2O + NAD+ + Piperideine → 5-Aminopentanoate + H+ + NADH  (cytosol)
   Genes: ECNA114_3206

2. glutarate-semialdehyde:NAD+ oxidoreductase, EC 1.2.1.20
   H2O + NAD+ + 5-Oxopentanoate ⇌ Glutarate + 2 H+ + NADH  (cytosol)
   Genes: ECNA114_2692

3. glutaryl-CoA synthetase, EC 6.2.1.6
   ATP + CoA + Glutarate → ADP + Glutaryl-CoA + Phosphate  (cytosol)
   Genes: ECNA114_0664